S85_minglc_871_04-11-2021 (andreas-wagner-uzh/community-assembly-2022): Amino sugar and nucleotide sugar metabolism
Organism: an organism or community that the file does not name
5 reactions.
The model file names no subsystems; reactions are grouped by the subsystem or pathway that their identifiers have in BiGG, VMH, KEGG or MetaCyc, so a group may be only a fragment of its pathway.

- Acetyl-CoA + gam -> CoA + N-Acetyl-D-glucosamine in the cytosol. Acetyl-CoA:D-glucosamine N-acetyltransferase, no gene assigned.
- H2O + Phosphoenolpyruvate + acmana -> Phosphate + acnam in the cytosol. N-Acetylneuraminate pyruvate-lyase (pyruvate-phosphorylating), no gene assigned.
- Acetyl-CoA + gam1p -> CoA + 2-acetamido-2-deoxy-1-O-phosphonato-alpha-D-glucopyranose in the cytosol. Acetyl-CoA:D-glucosamine-1-phosphate N-acetyltransferase, no gene assigned.
- NADH + H+ + uaccg -> NAD + uamr in the cytosol. UDP-N-acetylmuramate:NADP+ oxidoreductase, no gene assigned.
- H2O + gam6p -> NH3 + D-fructose-6-phosphate in the cytosol. D-Glucosamine-6-phosphate ketol-isomerase(deaminating), no gene assigned.